Pathway: Metabolic pathways - Escherichia coli APEC O1 (APEC) (part 7 of 10)
KEGG pathway ecv01100
Organism: Escherichia coli APEC O1 (APEC) (Prokaryotes > Bacteria > Enterobacteria > Escherichia)
Genes are placed on KEGG's reference pathway by orthology. The organism may not use every step.

Further reactions:
- (S)-3-Hydroxybutanoyl-CoA <=> (R)-3-Hydroxybutanoyl-CoA (R03276, EC 5.1.2.3). Catalysed by 3-hydroxyacyl-CoA dehydrogenase / enoyl-CoA hydratase / 3-hydroxybutyryl-CoA epimerase: APECO1_4225; 3-hydroxyacyl-CoA dehydrogenase / enoyl-CoA hydratase / 3-hydroxybutyryl-CoA epimerase / enoyl-CoA isomerase: fadB.
- 3-Oxopropanoate <=> beta-Alanine. beta-Alanine + 2-Oxoglutarate <=> 3-Oxopropanoate + L-Glutamate (R00908, EC 2.6.1.19). Catalysed by 4-aminobutyrate aminotransferase / (S)-3-amino-2-methylpropionate transaminase / 5-aminovalerate transaminase: gabT.
- Propanoyl-CoA <=> Propanoyl phosphate. Propanoyl-CoA + Orthophosphate <=> Propanoyl phosphate + CoA (R00921, EC 2.3.1.8). Catalysed by putative phosphotransacetylase: APECO1_2283.
- Propanoyl-CoA <=> 2-Methylacetoacetyl-CoA. Propanoyl-CoA + Acetyl-CoA <=> CoA + 2-Methylacetoacetyl-CoA (R00927, EC 2.3.1.16). Catalysed by acetyl-CoA acyltransferase: fadA, yfcY.
- 2,5-Dichloro-4-oxohex-2-enedioate <=> 2,5-Dichloro-carboxymethylenebut-2-en-4-olide. 2,5-Dichloro-carboxymethylenebut-2-en-4-olide + H2O <=> 2,5-Dichloro-4-oxohex-2-enedioate (R06835, EC 3.1.1.45). Catalysed by carboxymethylenebutenolidase: APECO1_2631.
- Fumarate <=> L-Aspartate. L-Aspartate <=> Fumarate + Ammonia (R00490, EC 4.3.1.1). Catalysed by aspartate ammonia-lyase: aspA (APECO1_2250).
- L-Glutamate <=> L-Glutamine. L-Glutamine + H2O <=> L-Glutamate + Ammonia (R00256, EC 3.5.1.2, 6.3.5.5). Catalysed by glutaminase: ybaS (APECO1_1527), yneH (APECO1_644); carbamoyl-phosphate synthase large subunit: carB; carbamoyl-phosphate synthase small subunit: carA.
- 2-Oxoglutaramate <=> 2-Oxoglutarate. 2-Oxoglutaramate + H2O <=> 2-Oxoglutarate + Ammonia (R00269, EC 3.5.1.3). Catalysed by omega-amidase: yafV (APECO1_1748).
- L-Glutamate <=> D-Glutamate (R00260, EC 5.1.1.3). Catalysed by glutamate racemase: murI (APECO1_2496).
- 2-Oxoglutarate <=> L-Glutamate. 2 L-Glutamate + NADP+ <=> L-Glutamine + 2-Oxoglutarate + NADPH + H+ (R00114, EC 1.4.1.13). Catalysed by glutamate synthase (NADPH) large chain: gltB; glutamate synthase (NADPH) small chain: gltD.
- L-Glutamate <=> (S)-1-Pyrroline-5-carboxylate. (S)-1-Pyrroline-5-carboxylate + NAD+ + 2 H2O <=> L-Glutamate + NADH + H+ (R00707, EC 1.2.1.88). Catalysed by RHH-type transcriptional regulator, proline utilization regulon repressor / proline dehydrogenase / delta 1-pyrroline-5-carboxylate dehydrogenase: putA.
- Glyoxylate <=> 2-Hydroxy-3-oxopropanoate. 2 Glyoxylate <=> 2-Hydroxy-3-oxopropanoate + CO2 (R00013, EC 4.1.1.47). Catalysed by tartronate-semialdehyde synthase: gcl (APECO1_1507), gclA (APECO1_2095).
- 2-Hydroxy-3-oxopropanoate <=> 2-Dehydro-3-deoxy-D-glucarate. 2-Hydroxy-3-oxopropanoate + Pyruvate <=> 2-Dehydro-3-deoxy-D-glucarate (R03277, EC 4.1.2.20). Catalysed by 2-dehydro-3-deoxyglucarate aldolase: garL (APECO1_3301).
- Glyoxylate <=> Glycolate. Glycolate + NADP+ <=> Glyoxylate + NADPH + H+ (R00465, EC 1.1.1.79). Catalysed by glyoxylate/hydroxypyruvate/2-ketogluconate reductase: tkrA; glyoxylate/hydroxypyruvate reductase: ycdW.
- (4R)-4-Hydroxy-2-oxoglutarate <=> L-erythro-4-Hydroxyglutamate. L-erythro-4-Hydroxyglutamate + 2-Oxoglutarate <=> (4R)-4-Hydroxy-2-oxoglutarate + L-Glutamate (R05052, EC 2.6.1.1). Catalysed by aspartate aminotransferase: aspC.
- L-erythro-4-Hydroxyglutamate <=> L-1-Pyrroline-3-hydroxy-5-carboxylate. L-1-Pyrroline-3-hydroxy-5-carboxylate + NAD+ + 2 H2O <=> L-erythro-4-Hydroxyglutamate + NADH + H+ (R04444, EC 1.2.1.88). Catalysed by RHH-type transcriptional regulator, proline utilization regulon repressor / proline dehydrogenase / delta 1-pyrroline-5-carboxylate dehydrogenase: putA.
- L-erythro-4-Hydroxyglutamate <=> L-1-Pyrroline-3-hydroxy-5-carboxylate. L-1-Pyrroline-3-hydroxy-5-carboxylate + NADP+ + 2 H2O <=> L-erythro-4-Hydroxyglutamate + NADPH + H+ (R04445, EC 1.2.1.88). Catalysed by RHH-type transcriptional regulator, proline utilization regulon repressor / proline dehydrogenase / delta 1-pyrroline-5-carboxylate dehydrogenase: putA.
- L-erythro-4-Hydroxyglutamate <=> L-4-Hydroxyglutamate semialdehyde. L-erythro-4-Hydroxyglutamate + NADH + H+ <=> L-4-Hydroxyglutamate semialdehyde + NAD+ + H2O (R05051, EC 1.2.1.88). Catalysed by RHH-type transcriptional regulator, proline utilization regulon repressor / proline dehydrogenase / delta 1-pyrroline-5-carboxylate dehydrogenase: putA.
- Glyoxylate <=> Glycolate. Glycolate + Acceptor <=> Glyoxylate + Reduced acceptor (R00476, EC 1.1.99.14). Catalysed by glycolate dehydrogenase FAD-linked subunit: glcD; glycolate dehydrogenase FAD-binding subunit: glcF.
- Glycolaldehyde <=> Glycolate. Glycolaldehyde + NAD+ + H2O <=> Glycolate + NADH + H+ (R01333, EC 1.2.1.21). Catalysed by lactaldehyde dehydrogenase / glycolaldehyde dehydrogenase: aldA (APECO1_566).
- Pyridoxine <=> Pyridoxine phosphate. ATP + Pyridoxine <=> ADP + Pyridoxine phosphate (R01909, EC 2.7.1.35). Catalysed by pyridoxine kinase: pdxK (APECO1_4127), pdxY (APECO1_719).
- Pyridoxine <=> Pyridoxine phosphate. Pyridoxine + Orthophosphate <=> Pyridoxine phosphate + H2O (R01911, EC 3.1.3.74). Catalysed by sugar-phosphatase / pyridoxal phosphatase: APECO1_2650.
- Hydroxypyruvate <=> 2-Hydroxy-3-oxopropanoate (R01394, EC 5.3.1.22). Catalysed by hydroxypyruvate isomerase: hyi (APECO1_1506), gclR (APECO1_2096).
- Glycine <=> L-2-Amino-3-oxobutanoic acid. Acetyl-CoA + Glycine <=> CoA + L-2-Amino-3-oxobutanoic acid (R00371, EC 2.3.1.29). Catalysed by glycine C-acetyltransferase: kbl (APECO1_2838).
- Glycine <=> L-Threonine. L-Threonine <=> Glycine + Acetaldehyde (R00751, EC 4.1.2.48). Catalysed by threonine aldolase: ybjU (APECO1_1224).
- L-Threonine <=> L-2-Amino-3-oxobutanoic acid. L-Threonine + NAD+ <=> L-2-Amino-3-oxobutanoic acid + NADH + H+ (R01465, EC 1.1.1.103). Catalysed by threonine 3-dehydrogenase: tdh (APECO1_2839).
- Ammonia <=> Hydroxylamine. Ammonia + NAD+ + H2O <=> Hydroxylamine + NADH + H+ (R00143, EC 1.7.99.1). Catalysed by hydroxylamine reductase: hcp (APECO1_1221).
- Ammonia <=> Carbamoyl phosphate. ATP + Ammonia + HCO3- <=> ADP + Carbamoyl phosphate + H2O (R00150, EC 2.7.2.2). Catalysed by carbamate kinase: arcC (APECO1_1494), yahI (APECO1_1668), APECO1_2143, APECO1_2636, yqeA (APECO1_3652).
- Carbamoyl phosphate + Oxamate <=> Oxalureate. Carbamoyl phosphate + Oxamate <=> Orthophosphate + Oxalureate (R02937, EC 2.1.3.5). Catalysed by oxamate carbamoyltransferase subunit AllF: fdrA (APECO1_1497), yahF (APECO1_2634); oxamate carbamoyltransferase subunit AllG: ylbE (APECO1_1496); oxamate carbamoyltransferase subunit AllH: ylbF (APECO1_1495).
- Pyruvate <=> (S)-Lactate. (S)-Lactate + 2 Ferricytochrome c <=> Pyruvate + 2 Ferrocytochrome c + 2 H+ (R00196, EC 1.1.2.3). Catalysed by L-lactate dehydrogenase (cytochrome): lldD (APECO1_2850).
- Acetate <=> Acetyl adenylate. ATP + Acetate <=> Diphosphate + Acetyl adenylate (R00316, EC 6.2.1.1). Catalysed by acetyl-CoA synthetase: acs.
- Acetyl adenylate <=> Acetyl-CoA. Acetyl adenylate + CoA <=> AMP + Acetyl-CoA (R00236, EC 6.2.1.1). Catalysed by acetyl-CoA synthetase: acs.
- Acetaldehyde <=> Acetate. Acetaldehyde + NADP+ + H2O <=> Acetate + NADPH + H+ (R00711, EC 1.2.1.-). Catalysed by aldehyde dehydrogenase: aldB (APECO1_2866).
- Methylphosphonate <=> alpha-D-Ribose 1-methylphosphonate 5-triphosphate. ATP + Methylphosphonate <=> alpha-D-Ribose 1-methylphosphonate 5-triphosphate + Adenine (R10185, EC 2.7.8.37). Catalysed by alpha-D-ribose 1-methylphosphonate 5-triphosphate synthase subunit PhnL: phnL (APECO1_2354); alpha-D-ribose 1-methylphosphonate 5-triphosphate synthase subunit PhnI: phnI (APECO1_2351); alpha-D-ribose 1-methylphosphonate 5-triphosphate synthase subunit PhnH: phnH (APECO1_2350); alpha-D-ribose 1-methylphosphonate 5-triphosphate synthase subunit PhnG: phnG (APECO1_2349).
- alpha-D-Ribose 1-methylphosphonate 5-triphosphate <=> alpha-D-Ribose 1-methylphosphonate 5-phosphate. alpha-D-Ribose 1-methylphosphonate 5-triphosphate + H2O <=> alpha-D-Ribose 1-methylphosphonate 5-phosphate + Diphosphate (R10186, EC 3.6.1.63). Catalysed by alpha-D-ribose 1-methylphosphonate 5-triphosphate diphosphatase: phnM (APECO1_2355).
- alpha-D-Ribose 1,2-cyclic phosphate 5-phosphate <=> D-Ribose 1,5-bisphosphate. alpha-D-Ribose 1,2-cyclic phosphate 5-phosphate + H2O <=> D-Ribose 1,5-bisphosphate (R10205, EC 3.1.4.55). Catalysed by phosphoribosyl 1,2-cyclic phosphate phosphodiesterase: phnP (APECO1_2358).
- D-Ribose 1,5-bisphosphate <=> 5-Phospho-alpha-D-ribose 1-diphosphate. D-Ribose 1,5-bisphosphate + ATP <=> 5-Phospho-alpha-D-ribose 1-diphosphate + ADP (R06836, EC 2.7.4.23). Catalysed by ribose 1,5-bisphosphokinase: phnN (APECO1_2356).
- (S)-Lactate <=> Lactoyl-CoA. Lactoyl-CoA + Propanoate <=> (S)-Lactate + Propanoyl-CoA (R01449, EC 2.8.3.1). Catalysed by propionate CoA-transferase: APECO1_2185, APECO1_2417.
- (R)-Lactate <=> Methylglyoxal. (R)-Lactate <=> Methylglyoxal + H2O (R09796, EC 4.2.1.130). Catalysed by D-lactate dehydratase / protein deglycase: hchA (APECO1_1002).
- Methylglyoxal <=> Pyruvate. Methylglyoxal + NAD+ + H2O <=> Pyruvate + NADH + H+ (R00203, EC 1.2.1.22). Catalysed by lactaldehyde dehydrogenase / glycolaldehyde dehydrogenase: aldA.
- Acetyl phosphate <=> Acetate. Acetyl phosphate + H2O <=> Acetate + Orthophosphate (R00317, EC 3.6.1.7). Catalysed by acylphosphatase: yccX (APECO1_73).
- Pyruvate <=> Acetyl-CoA. Acetyl-CoA + Formate <=> CoA + Pyruvate (R00212, EC 2.3.1.54). Catalysed by formate C-acetyltransferase: pflB (APECO1_15), tdcE (APECO1_3310).
- Pyruvate <=> (S)-Lactate. (S)-Lactate + NAD+ <=> Pyruvate + NADH + H+ (R00703, EC 1.1.1.27). Catalysed by L-lactate dehydrogenase: APECO1_2404.
- Pyruvate <=> (R)-Lactate. (R)-Lactate + NAD+ <=> Pyruvate + NADH + H+ (R00704, EC 1.1.1.28). Catalysed by D-lactate dehydrogenase (quinone): dld (APECO1_4416); D-lactate dehydrogenase: ldhA (APECO1_554).
- Pyruvate <=> L-Cysteine. L-Cysteine + H2O <=> Hydrogen sulfide + Pyruvate + Ammonia (R00782, EC 4.4.1.13). Catalysed by cysteine-S-conjugate beta-lyase: metC; cysteine-S-conjugate beta-lyase: APECO1_3691, malY.
- L-Cystine <=> Thiocysteine. L-Cystine + H2O <=> Pyruvate + Ammonia + Thiocysteine (R02408, EC 4.4.1.13). Catalysed by cysteine-S-conjugate beta-lyase: metC; cysteine-S-conjugate beta-lyase: APECO1_3691, malY.
- L-Cysteate <=> 3-Sulfopyruvate. L-Cysteate + 2-Oxoglutarate <=> 3-Sulfopyruvate + L-Glutamate (R02433, EC 2.6.1.1). Catalysed by aspartate aminotransferase: aspC.
- D-Alanine <=> D-Alanyl-D-alanine. ATP + 2 D-Alanine <=> ADP + Orthophosphate + D-Alanyl-D-alanine (R01150, EC 6.3.2.4). Catalysed by D-alanine-D-alanine ligase: ddlA (APECO1_1627), ddlB (APECO1_1894).
- Pyruvate <=> Mercaptopyruvate. Mercaptopyruvate + Thioredoxin <=> Hydrogen sulfide + Pyruvate + Thioredoxin disulfide (R03105, EC 2.8.1.2). Catalysed by thiosulfate/3-mercaptopyruvate sulfurtransferase: sseA (APECO1_4003).
- L-Cysteine <=> D-Cysteine (R00903, EC 5.1.1.10). Catalysed by amino-acid racemase: ygeA.
- D-Cysteine <=> Pyruvate. D-Cysteine + H2O <=> Hydrogen sulfide + Ammonia + Pyruvate (R01874, EC 4.4.1.15). Catalysed by D-cysteine desulfhydrase: yedO (APECO1_960).
- Pyruvate <=> Acetate. Pyruvate + Ubiquinone + H2O <=> Acetate + Ubiquinol + CO2 (R03145, EC 1.2.5.1). Catalysed by pyruvate dehydrogenase (quinone): poxB (APECO1_1223).
- 3-Sulfinylpyruvate <=> 3-Sulfino-L-alanine. 3-Sulfino-L-alanine + 2-Oxoglutarate <=> 3-Sulfinylpyruvate + L-Glutamate (R02619, EC 2.6.1.1). Catalysed by aspartate aminotransferase: aspC.
- L-Cysteine + [Enzyme]-cysteine <=> [Enzyme]-S-sulfanylcysteine. [Enzyme]-cysteine + L-Cysteine <=> [Enzyme]-S-sulfanylcysteine + L-Alanine (R07460, EC 2.8.1.7). Catalysed by cysteine desulfurase: iscS (APECO1_3995).
- 3-Sulfino-L-alanine <=> Hypotaurine. 3-Sulfino-L-alanine <=> Hypotaurine + CO2 (R02466, EC 4.1.1.15). Catalysed by glutamate decarboxylase: gadB, gadA.
- Taurine <=> L-Cysteate. L-Cysteate <=> Taurine + CO2 (R01682, EC 4.1.1.15). Catalysed by glutamate decarboxylase: gadB, gadA.
- Pyruvate <=> (R)-Lactate. (R)-Lactate + Quinone <=> Pyruvate + Hydroquinone (R11591, EC 1.1.5.12). Catalysed by D-lactate dehydrogenase (quinone): dld.
- Mercaptopyruvate <=> L-Cysteine. L-Cysteine + 2-Oxoglutarate <=> Mercaptopyruvate + Glutamate (R00896, EC 2.6.1.1). Catalysed by aspartate aminotransferase: aspC.
- Methylglyoxal <=> Hydroxyacetone. Methylglyoxal + NADPH + H+ <=> Hydroxyacetone + NADP+ (R02528, EC 1.1.1.-). Catalysed by NADP-dependent alcohol dehydrogenase: yqhD (APECO1_3414).
- Methylglyoxal <=> Hydroxyacetone. Methylglyoxal + NADH + H+ <=> Hydroxyacetone + NAD+ (R10718, EC 1.1.1.-). Catalysed by methylglyoxal reductase: ydjG (APECO1_840).
- Phosphoenolpyruvate <=> Pyruvate. Nucleoside triphosphate + Pyruvate <=> NDP + Phosphoenolpyruvate (R02320, EC 2.7.1.40). Catalysed by pyruvate kinase: pykF, pykA.
- Oxaloacetate <=> L-Aspartate. L-Aspartate + H2O + Oxygen <=> Oxaloacetate + Ammonia + Hydrogen peroxide (R00357, EC 1.4.3.16). Catalysed by L-aspartate oxidase: nadB.
- 2-Oxoglutarate <=> Succinyl-CoA. 2-Oxoglutarate + CoA + NAD+ <=> Succinyl-CoA + CO2 + NADH + H+ (R08549, EC 1.2.1.105). Catalysed by 2-oxoglutarate dehydrogenase E1 component: sucA, APECO1_2410; dihydrolipoyl dehydrogenase: lpd, APECO1_2408; 2-oxoglutarate dehydrogenase E2 component (dihydrolipoamide succinyltransferase): sucB, APECO1_2409.
- D-Glutamate <=> D-Glutamine. D-Glutamine + H2O <=> D-Glutamate + Ammonia (R01579, EC 3.5.1.2). Catalysed by glutaminase: ybaS, yneH.
- L-Glutamine <=> D-Glutamine (R00579, EC 5.1.1.10). Catalysed by amino-acid racemase: ygeA.
- 4-Hydroxybutanoic acid <=> Succinate semialdehyde. 4-Hydroxybutanoic acid + NAD+ <=> Succinate semialdehyde + NADH + H+ (R01644, EC 1.1.1.61). Catalysed by 4-hydroxybutyrate dehydrogenase / sulfolactaldehyde 3-reductase: APECO1_2588.
- 2-Methylprop-2-enoyl-CoA <=> (S)-3-Hydroxyisobutyryl-CoA. 2-Methylprop-2-enoyl-CoA + H2O <=> (S)-3-Hydroxyisobutyryl-CoA (R04224, EC 4.2.1.17). Catalysed by 3-hydroxyacyl-CoA dehydrogenase / enoyl-CoA hydratase / 3-hydroxybutyryl-CoA epimerase: APECO1_4225; 3-hydroxyacyl-CoA dehydrogenase / enoyl-CoA hydratase / 3-hydroxybutyryl-CoA epimerase / enoyl-CoA isomerase: fadB.
- (S)-Methylmalonate semialdehyde <=> L-3-Aminoisobutanoate. L-3-Aminoisobutanoate + 2-Oxoglutarate <=> (S)-Methylmalonate semialdehyde + L-Glutamate (R04188, EC 2.6.1.22). Catalysed by 4-aminobutyrate aminotransferase / (S)-3-amino-2-methylpropionate transaminase / 5-aminovalerate transaminase: gabT.
- (9Z,12Z,15Z)-Octadecatrienoic acid <=> Phosphatidylcholine. Phosphatidylcholine + H2O <=> 1-Acyl-sn-glycero-3-phosphocholine + (9Z,12Z,15Z)-Octadecatrienoic acid (R07859, EC 3.1.1.4). Catalysed by phospholipase A1/A2: pldA (APECO1_2655).
- (9Z,12Z,15Z)-Octadecatrienoic acid <=> Phosphatidylcholine. Phosphatidylcholine + H2O <=> 2-Acyl-sn-glycero-3-phosphocholine + (9Z,12Z,15Z)-Octadecatrienoic acid (R07860, EC 3.1.1.32). Catalysed by phospholipase A1/A2: pldA.
- D-Phenylalanine <=> Phenylpyruvate. D-Phenylalanine + H2O + Quinone <=> Phenylpyruvate + Ammonia + Hydroquinone (R01374, EC 1.4.5.1). Catalysed by D-amino-acid dehydrogenase: dadA (APECO1_301).
- L-Phenylalanine <=> N-Acetyl-L-phenylalanine. Acetyl-CoA + L-Phenylalanine <=> CoA + N-Acetyl-L-phenylalanine (R00693, EC 2.3.1.53). Catalysed by L-phenylalanine/L-methionine N-acetyltransferase: yhhY (APECO1_3016).
- L-Phenylalanine <=> 2-Phenylacetamide. L-Phenylalanine + Oxygen <=> 2-Phenylacetamide + CO2 (R00698, EC 1.11.1.21). Catalysed by catalase-peroxidase: katG (APECO1_2524).
- Mandelonitrile <=> Prunasin. Prunasin + H2O <=> Mandelonitrile + D-Glucose (R02558, EC 3.2.1.21). Catalysed by beta-glucosidase: bglX (APECO1_4417).
- Prunasin <=> Amygdalin. Prunasin + D-Glucose <=> Amygdalin + H2O (R02985, EC 3.2.1.21). Catalysed by beta-glucosidase: bglX.
- Quercetin <=> Isoquercitrin. Isoquercitrin + H2O <=> Quercetin + beta-D-Glucose (R13065, EC 3.2.1.21). Catalysed by beta-glucosidase: bglX.
- 4-Coumaryl alcohol <=> p-Hydroxyphenyl lignin (R04007, EC 1.11.1.21). Catalysed by catalase-peroxidase: katG.
- Coniferyl alcohol <=> Guaiacyl lignin (R02596, EC 1.11.1.21). Catalysed by catalase-peroxidase: katG.
- Sinapyl alcohol <=> Syringyl lignin (R03919, EC 1.11.1.21). Catalysed by catalase-peroxidase: katG.
- Itaconate <=> Itaconyl-CoA. ATP + Itaconate + CoA <=> ADP + Orthophosphate + Itaconyl-CoA (R02404, EC 6.2.1.5). Catalysed by succinyl-CoA synthetase alpha subunit: sucD, APECO1_2406; succinyl-CoA synthetase beta subunit: sucC.
- Glycerone phosphate <=> Methylglyoxal. Glycerone phosphate <=> Methylglyoxal + Orthophosphate (R01016, EC 4.2.3.3). Catalysed by methylglyoxal synthase: mgsA (APECO1_68).
- D-Ribulose 5-phosphate <=> D-Ribulose. ATP + D-Ribulose <=> ADP + D-Ribulose 5-phosphate (R01526, EC 2.7.1.16). Catalysed by L-ribulokinase: araB (APECO1_1921).
- GTP <=> GMP. GTP + H2O <=> GMP + Diphosphate (R00426, EC 3.6.1.9). Catalysed by nucleoside triphosphate diphosphatase: mazG.
- GTP <=> Guanosine 3'-diphosphate 5'-triphosphate. ATP + GTP <=> AMP + Guanosine 3'-diphosphate 5'-triphosphate (R00429, EC 2.7.6.5). Catalysed by GTP pyrophosphokinase: relA (APECO1_3747); GTP diphosphokinase / guanosine-3',5'-bis(diphosphate) 3'-diphosphatase: spoT (APECO1_2811).
- Guanosine 3'-diphosphate 5'-triphosphate <=> Guanosine 3',5'-bis(diphosphate). Guanosine 3'-diphosphate 5'-triphosphate + H2O <=> Guanosine 3',5'-bis(diphosphate) + Orthophosphate (R03409, EC 3.6.1.11, 3.6.1.40). Catalysed by exopolyphosphatase / guanosine-5'-triphosphate,3'-diphosphate pyrophosphatase: gppA (APECO1_2694), ppx (APECO1_4067).
- Guanosine 3',5'-bis(diphosphate) <=> GDP. Guanosine 3',5'-bis(diphosphate) + H2O <=> GDP + Diphosphate (R00336, EC 3.1.7.2). Catalysed by GTP diphosphokinase / guanosine-3',5'-bis(diphosphate) 3'-diphosphatase: spoT.
- GDP <=> GTP. GTP + Pyruvate <=> GDP + Phosphoenolpyruvate (R00430, EC 2.7.1.40). Catalysed by pyruvate kinase: pykF, pykA.
- GTP <=> 3',5'-Cyclic GMP. GTP <=> 3',5'-Cyclic GMP + Diphosphate (R00434, EC 4.6.1.1). Catalysed by adenylate cyclase, class 1: cyaA (APECO1_2672).
- GMP <=> Guanosine. ATP + Guanosine <=> ADP + GMP (R01228, EC 2.7.1.73). Catalysed by inosine kinase: gsk (APECO1_1538).
- Guanine <=> GMP. GMP + Diphosphate <=> Guanine + 5-Phospho-alpha-D-ribose 1-diphosphate (R01229, EC 2.4.2.22, 2.4.2.8). Catalysed by hypoxanthine phosphoribosyltransferase: hpt (APECO1_1860); xanthine phosphoribosyltransferase: gpt (APECO1_1731).
- Xanthine <=> Xanthosine 5'-phosphate. Xanthosine 5'-phosphate + Diphosphate <=> Xanthine + 5-Phospho-alpha-D-ribose 1-diphosphate (R02142, EC 2.4.2.22, 2.4.2.8). Catalysed by hypoxanthine phosphoribosyltransferase: hpt; xanthine phosphoribosyltransferase: gpt.
- Xanthosine 5'-phosphate <=> Xanthosine. Xanthosine 5'-phosphate + H2O <=> Xanthosine + Orthophosphate (R02719, EC 3.1.3.5). Catalysed by 5'-nucleotidase: nagD; 5'/3'-nucleotidase: surE; 5'-nucleotidase / UDP-sugar diphosphatase: ushA.
- Xanthosine <=> Xanthine. Xanthosine + Orthophosphate <=> Xanthine + alpha-D-Ribose 1-phosphate (R02297, EC 2.4.2.1). Catalysed by purine-nucleoside phosphorylase: xapA; purine-nucleoside phosphorylase: deoD; purine/pyrimidine-nucleoside phosphorylase: APECO1_1617.
- dGTP <=> dGMP. dGTP + H2O <=> dGMP + Diphosphate (R01855, EC 3.6.1.-). Catalysed by XTP/dITP diphosphohydrolase: yggV (APECO1_3567).
- dGTP <=> Deoxyguanosine. dGTP + H2O <=> Deoxyguanosine + Triphosphate (R01856, EC 3.1.5.1). Catalysed by dGTPase: dgt (APECO1_1825).
- Deoxyguanosine <=> dGMP. dGMP + H2O <=> Deoxyguanosine + Orthophosphate (R01968, EC 3.1.3.5, 3.1.3.89). Catalysed by 5'-nucleotidase: nagD; 5'/3'-nucleotidase: surE; 5'-nucleotidase: yfdR (APECO1_2048), yfdR (APECO1_3868); 5'-deoxynucleotidase: yfbR (APECO1_4273); 5'-nucleotidase / UDP-sugar diphosphatase: ushA.
- Deoxyguanosine <=> Guanine. Deoxyguanosine + Orthophosphate <=> Guanine + 2-Deoxy-D-ribose 1-phosphate (R01969, EC 2.4.2.1). Catalysed by purine-nucleoside phosphorylase: xapA; purine-nucleoside phosphorylase: deoD.
- GTP <=> dGTP. GTP + Formate <=> dGTP + CO2 + H2O (R11633, EC 1.1.98.6). Catalysed by ribonucleoside-triphosphate reductase (formate): nrdD (APECO1_2154).
- Dihydrofolate <=> Folate. Dihydrofolate + NAD+ <=> Folate + NADH + H+ (R02235, EC 1.5.1.3). Catalysed by dihydrofolate reductase: folA.
- Folate <=> Tetrahydrofolate. Tetrahydrofolate + 2 NAD+ <=> Folate + 2 NADH + 2 H+ (R00937, EC 1.5.1.3). Catalysed by dihydrofolate reductase: folA.
- Tetrahydrofolate <=> 10-Formyltetrahydrofolate. 10-Formyltetrahydrofolate + H2O <=> Formate + Tetrahydrofolate (R00944, EC 3.5.1.10). Catalysed by formyltetrahydrofolate deformylase: purU (APECO1_346).
- Folinic acid <=> 5,10-Methenyltetrahydrofolate. ATP + Folinic acid + H+ <=> ADP + Orthophosphate + 5,10-Methenyltetrahydrofolate (R02301, EC 6.3.3.2). Catalysed by 5-formyltetrahydrofolate cyclo-ligase: APECO1_3617.
- Tetrahydrofolate <=> 10-Formyltetrahydrofolate. L-Methionyl-tRNA + 10-Formyltetrahydrofolate <=> Tetrahydrofolate + N-Formylmethionyl-tRNA (R03940, EC 2.1.2.9). Catalysed by methionyl-tRNA formyltransferase: fmt (APECO1_3159).
- Tetrahydrofolate <=> 5,10-Methenyltetrahydrofolate. 5'-Phosphoribosylglycinamide + 5,10-Methenyltetrahydrofolate + H2O <=> 5'-Phosphoribosyl-N-formylglycinamide + Tetrahydrofolate (R04326, EC 2.1.2.2). Catalysed by phosphoribosylglycinamide formyltransferase 1: purN.
- Folate <=> Tetrahydrofolate. Tetrahydrofolate + 2 NADP+ <=> Folate + 2 NADPH + 2 H+ (R00940, EC 1.5.1.3). Catalysed by dihydrofolate reductase: folA.
- Dihydrofolate <=> Folate. Dihydrofolate + NADP+ <=> Folate + NADPH + H+ (R02236, EC 1.5.1.3). Catalysed by dihydrofolate reductase: folA.
- Hydrogen sulfide <=> Thiosulfate. Thiosulfate + Menaquinol <=> Sulfite + Hydrogen sulfide + Menaquinone (R10149, EC 1.8.5.5). Catalysed by thiosulfate reductase cytochrome b subunit: ydhU (APECO1_749).
- Thiosulfate <=> Sulfite. Thiosulfate + Cyanide ion <=> Sulfite + Thiocyanate (R01931, EC 2.8.1.1). Catalysed by thiosulfate/3-mercaptopyruvate sulfurtransferase: sseA; thiosulfate sulfurtransferase: glpE (APECO1_3042); thiosulfate sulfurtransferase: pspE (APECO1_461).
- P1,P4-Bis(5'-adenosyl)tetraphosphate <=> ADP. P1,P4-Bis(5'-adenosyl)tetraphosphate + H2O <=> 2 ADP (R00125, EC 3.6.1.41). Catalysed by bis(5'-nucleosyl)-tetraphosphatase (symmetrical): apaH (APECO1_1933).
- AMP <=> Adenine. AMP + H2O <=> Adenine + D-Ribose 5-phosphate (R00182, EC 3.2.2.4). Catalysed by AMP nucleosidase: amn (APECO1_1068); pyrimidine/purine-5'-nucleotide nucleosidase: ygdH (APECO1_3736).
- Adenosine <=> Adenine. Adenosine + Orthophosphate <=> Adenine + alpha-D-Ribose 1-phosphate (R01561, EC 2.4.2.1). Catalysed by purine-nucleoside phosphorylase: xapA; purine-nucleoside phosphorylase: deoD; purine-nucleoside/S-methyl-5'-thioadenosine phosphorylase / adenosine deaminase: yfiH; purine/pyrimidine-nucleoside phosphorylase: APECO1_1617.
- AMP <=> Adenine. AMP + Diphosphate <=> Adenine + 5-Phospho-alpha-D-ribose 1-diphosphate (R00190, EC 2.4.2.7). Catalysed by adenine phosphoribosyltransferase: apt (APECO1_1546).
- ATP <=> AMP. ATP + H2O <=> AMP + Diphosphate (R00087, EC 3.6.1.9). Catalysed by nucleoside triphosphate diphosphatase: mazG.
- ATP <=> 3',5'-Cyclic AMP. ATP <=> 3',5'-Cyclic AMP + Diphosphate (R00089, EC 4.6.1.1). Catalysed by adenylate cyclase, class 1: cyaA.
- 3',5'-Cyclic AMP <=> AMP. 3',5'-Cyclic AMP + H2O <=> AMP (R00191, EC 3.1.4.53). Catalysed by 3',5'-cyclic-AMP phosphodiesterase: icc (APECO1_3381).
- dATP <=> dADP. dATP + Pyruvate <=> dADP + Phosphoenolpyruvate (R01138, EC 2.7.1.40). Catalysed by pyruvate kinase: pykF, pykA.
- dADP <=> dAMP. ATP + dAMP <=> ADP + dADP (R01547, EC 2.7.4.3). Catalysed by adenylate kinase: adk.
- dAMP <=> Deoxyadenosine. dAMP + H2O <=> Deoxyadenosine + Orthophosphate (R02088, EC 3.1.3.5, 3.1.3.89). Catalysed by 5'-nucleotidase: nagD; 5'/3'-nucleotidase: surE; 5'-nucleotidase: yfdR; 5'-deoxynucleotidase: yfbR; 5'-nucleotidase / UDP-sugar diphosphatase: ushA.
- Deoxyadenosine <=> Deoxyinosine. Deoxyadenosine + H2O <=> Deoxyinosine + Ammonia (R02556, EC 3.5.4.4). Catalysed by adenosine deaminase: add.
- Deoxyadenosine <=> Adenine. Deoxyadenosine + Orthophosphate <=> Adenine + 2-Deoxy-D-ribose 1-phosphate (R02557, EC 2.4.2.1). Catalysed by purine-nucleoside phosphorylase: xapA; purine-nucleoside phosphorylase: deoD.
- ATP <=> dATP. ATP + Formate <=> dATP + CO2 + H2O (R11634, EC 1.1.98.6). Catalysed by ribonucleoside-triphosphate reductase (formate): nrdD.
- Methanesulfonic acid <=> Sulfite. Methanesulfonic acid + Reduced FMN + Oxygen <=> FMN + Sulfite + H2O + Formaldehyde (R10206, EC 1.14.14.34, 1.14.14.5). Catalysed by FMN reductase: ssuE (APECO1_49); alkanesulfonate monooxygenase: ssuD (APECO1_47).
- Dimethyl sulfide <=> Dimethyl sulfoxide. Dimethyl sulfide + Menaquinone + H2O <=> Dimethyl sulfoxide + Menaquinol (R09501, EC 1.8.5.3). Catalysed by anaerobic dimethyl sulfoxide reductase subunit A: dmsA (APECO1_1195); anaerobic dimethyl sulfoxide reductase subunit B: dmsB (APECO1_1194); anaerobic dimethyl sulfoxide reductase subunit C: dmsC (APECO1_1193).
- Cob(I)yrinate a,c diamide <=> Adenosyl cobyrinate a,c diamide. Cob(I)yrinate a,c diamide + ATP <=> Adenosyl cobyrinate a,c diamide + Triphosphate (R05220, EC 2.5.1.17). Catalysed by cob(I)alamin adenosyltransferase: btuR.
- 1-(5'-Phosphoribosyl)-5-amino-4-imidazolecarboxamide <=> 5-Amino-4-imidazolecarboxyamide. 1-(5'-Phosphoribosyl)-5-amino-4-imidazolecarboxamide + Diphosphate <=> 5-Amino-4-imidazolecarboxyamide + 5-Phospho-alpha-D-ribose 1-diphosphate (R04378, EC 2.4.2.7). Catalysed by adenine phosphoribosyltransferase: apt.
- IMP <=> Inosine. ATP + Inosine <=> ADP + IMP (R01131, EC 2.7.1.73). Catalysed by inosine kinase: gsk.
- Hypoxanthine <=> Adenine. Adenine + H2O <=> Hypoxanthine + Ammonia (R01244, EC 3.5.4.2). Catalysed by adenine deaminase: ade (APECO1_2787).
- Hypoxanthine <=> Deoxyinosine. Deoxyinosine + Orthophosphate <=> Hypoxanthine + 2-Deoxy-D-ribose 1-phosphate (R02748, EC 2.4.2.1). Catalysed by purine-nucleoside phosphorylase: xapA; purine-nucleoside phosphorylase: deoD.
- IMP <=> Hypoxanthine. IMP + Diphosphate <=> Hypoxanthine + 5-Phospho-alpha-D-ribose 1-diphosphate (R01132, EC 2.4.2.8). Catalysed by hypoxanthine phosphoribosyltransferase: hpt.
- IMP <=> GMP. IMP + Ammonia + NADP+ <=> GMP + NADPH + H+ (R01134, EC 1.7.1.7). Catalysed by GMP reductase: guaC (APECO1_1884).
- Dimethylallyl diphosphate <=> tRNA containing 6-isopentenyladenosine. Dimethylallyl diphosphate + tRNA adenine <=> Diphosphate + tRNA containing 6-isopentenyladenosine (R01122, EC 2.5.1.75). Catalysed by tRNA dimethylallyltransferase: miaA (APECO1_2220).
- 3-Methyl-2-oxobutanoic acid <=> L-Valine. L-Valine + Pyruvate <=> 3-Methyl-2-oxobutanoic acid + L-Alanine (R01215, EC 2.6.1.66). Catalysed by valine--pyruvate aminotransferase: avtA (APECO1_2878); alanine-synthesizing transaminase: yfbQ.
- 2-Oxobutanoate <=> Propanoyl-CoA. 2-Oxobutanoate + CoA <=> Propanoyl-CoA + Formate (R06987, EC 2.3.1.54). Catalysed by formate C-acetyltransferase: pflB, tdcE.
- alpha-D-Glucose <=> D-Fructose (R00878, EC 5.3.1.5). Catalysed by xylose isomerase: xylA (APECO1_2884).
- D-Fructose <=> D-Fructose 6-phosphate. ATP + D-Fructose <=> ADP + D-Fructose 6-phosphate (R00760, EC 2.7.1.4). Catalysed by fructokinase: yajF (APECO1_1615), yajF (APECO1_2804).
